Caprolactam degradation in Mycobacterium rhodesiae (strain NBB3)
Subsystem of Path2Models BMID000000140245, a genome-scale metabolic model of Mycobacterium rhodesiae (strain NBB3). It holds 4 reactions and 34 genes.
The model assigns no subsystems; reactions are grouped by the KEGG pathway of their KEGG reaction, so a group may be only a fragment of its pathway. Arrows are two-way because the pipeline did not curate directions.

1. (S)-3-hydroxyacyl-CoA:NAD+ oxidoreductase (MNXR60328_i), EC 1.1.1.157, 1.1.1.35
   H(+) + NADH(2-) + 3-oxoadipyl-CoA(5-) <-> 3-hydroxyadipyl-CoA + NAD(+)  (intracellular)
   Genes: MycrhN_1175 or MycrhN_2617 or MetaCyc_GI37_1173_MONOMER or MetaCyc_GI37_2350_MONOMER or MetaCyc_GI37_2412_MONOMER or MetaCyc_GI37_2611_MONOMER or MetaCyc_GI37_3185_MONOMER or MetaCyc_GI37_3944_MONOMER or MetaCyc_GI37_3995_MONOMER or MetaCyc_GI37_3996_MONOMER
   KEGG R06941

2. (3S)-3-hydroxyacyl-CoA hydro-lyase (MNXR60329_i), EC 4.2.1.17
   H2O + 2,3-didehydroadipoyl-CoA <-> 3-hydroxyadipyl-CoA  (intracellular)
   Genes: MycrhN_0737 or MycrhN_0739 or MycrhN_0791 or MycrhN_1189 or MycrhN_1512 or MycrhN_1976 or MycrhN_2279 or MycrhN_2318 or MycrhN_2350 or MycrhN_2682 or MycrhN_3025 or MycrhN_3330 or MycrhN_3506 or MycrhN_3507 or MycrhN_3603 or MycrhN_4099 or MycrhN_4172 or MycrhN_5293 or MycrhN_5668 or MycrhN_5967 or MycrhN_6066 or MycrhN_6171 or MycrhN_2617
   KEGG R06942

3. R06943 (MNXR60330_i), EC 1.3.99.-
   FAD + cis-3,4-dehydroadipyl-CoA <-> FADH2 + 2,3-didehydroadipoyl-CoA  (intracellular)
   Genes: MycrhN_6082
   KEGG R06943

4. epsilon-Caprolactone lactonohydrolase (MNXR15422_i), EC 3.1.1.-, 3.1.1.17
   H2O + hexano-6-lactone <-> H(+) + 6-hydroxyhexanoate  (intracellular)
   Genes: MycrhN_0105
   KEGG R03751

Genes: MycrhN_0737, MycrhN_0739, MycrhN_0791, MycrhN_1189, MycrhN_1512, MycrhN_1976, MycrhN_2279, MycrhN_2318, MycrhN_2350, MycrhN_2682, MycrhN_3025, MycrhN_3330, MycrhN_3506, MycrhN_3507, MycrhN_3603, MycrhN_4099, MycrhN_4172, MycrhN_5293, MycrhN_5668, MycrhN_5967, MycrhN_6066, MycrhN_6171, MycrhN_2617, MycrhN_1175, MetaCyc_GI37_1173_MONOMER, MetaCyc_GI37_2350_MONOMER, MetaCyc_GI37_2412_MONOMER, MetaCyc_GI37_2611_MONOMER, MetaCyc_GI37_3185_MONOMER, MetaCyc_GI37_3944_MONOMER, MetaCyc_GI37_3995_MONOMER, MetaCyc_GI37_3996_MONOMER, MycrhN_6082, MycrhN_0105